Ascorbate and aldarate metabolism in Pseudomonas putida TRO1
Subsystem of AGORA2 Pseudomonas putida TRO1, a genome-scale metabolic model of Pseudomonas putida TRO1, version 2.01. It holds 4 reactions and 3 genes.
Reactions are grouped by the subsystem they have in other AGORA2 strains.

reaction | equation | compartment | EC | gene rule | PMID
galactarate dehydratase | D-Galactarate => 5-Dehydro-4-deoxy-D-glucarate + Water | cytoplasm | 4.2.1.42 | C206_RS06120 | -
5-Dehydro-4-deoxy-D-glucarate hydro-lyase (decarboxylating), irreversible | 5-Dehydro-4-deoxy-D-glucarate + proton => 2,5-Dioxopentanoate + Carbon dioxide + Water | cytoplasm | - | C206_RS06130 | -
glucarate dehydratase | D-glucarate(2-) => 5-Dehydro-4-deoxy-D-glucarate + Water | cytoplasm | 4.2.1.40 | C206_RS14360 | -
D-glucarate hydro-lyase | D-glucarate(2-) => 2-Dehydro-3-deoxy-D-glucarate + Water | cytoplasm | 4.2.1.40 | C206_RS14360 | -

Genes: C206_RS06130, C206_RS06120, C206_RS14360